Path2Models BMID000000141928: Streptomycin biosynthesis
Organism: Pelagibacter ubique (strain HTCC1062)
3 reactions and 4 genes.
The model assigns no subsystems; reactions are grouped by the KEGG pathway of their KEGG reaction, so a group may be only a fragment of its pathway. Arrows are two-way because the pipeline did not curate directions.

- H2O + 1D-myo-inositol 3-phosphate(2-) ⇌ myo-inositol + phosphate in the intracellular. 1D-myo-Inositol 3-phosphate phosphohydrolase (EC 3.1.3.25), encoded by SAR11_RS02955 [SAR11_0581] or SAR11_RS03945 [SAR11_0783].
- H2O + dTDP-4-dehydro-6-deoxy-alpha-D-glucose ⇌ dTDP-alpha-D-glucose in the intracellular. dTDPglucose 4,6-hydro-lyase (EC 4.2.1.46), encoded by SAR11_RS02750 [SAR11_0541].
- beta-D-glucose 6-phosphate(2-) ⇌ alpha-D-glucose 1-phosphate(2-) in the intracellular. alpha-D-Glucose 1-phosphate 1,6-phosphomutase (EC 5.4.2.2, 5.4.2.5), encoded by SAR11_RS05820 [SAR11_1160].